AGORA2 Coprococcus nov ERR2230098: Valine, leucine, and isoleucine metabolism
Organism: Coprococcus nov ERR2230098
24 reactions and 36 genes.

1. (R)-2,3-Dihydroxy-3-methylpentanoate:NADP+ oxidoreductase (23DHMPO), EC 1.1.1.86
   (R)-2,3-Dihydroxy-3-methylpentanoate + Nicotinamide adenine dinucleotide phosphate <-> (R)-3-Hydroxy-3-methyl-2-oxopentanoate + proton + Nicotinamide adenine dinucleotide phosphate - reduced  (cytosol)
   Genes: ERR2230098.contigs.RAST.CDS.993

2. (S)-2-Aceto-2-hydroxybutanoate isomerase (2AHBUTI), EC 1.1.1.86, 5.4.99.3
   (S)-2-Aceto-2-hydroxybutanoate <-> (R)-3-Hydroxy-3-methyl-2-oxopentanoate  (cytosol)
   Genes: ERR2230098.contigs.RAST.CDS.993

3. acyl-CoA dehydrogenase (Isobutiryl-CoA) (ACOADH2), EC 1.3.8.1
   2 isobutyryl-CoA(4-) + O2 -> 2 2-Methylprop-2-enoyl-CoA + 2 Water  (cytosol)
   Genes: ERR2230098.contigs.RAST.CDS.3196 or ERR2230098.contigs.RAST.CDS.2577 or ERR2230098.contigs.RAST.CDS.2572 or ERR2230098.contigs.RAST.CDS.912 or ERR2230098.contigs.RAST.CDS.3448 or ERR2230098.contigs.RAST.CDS.3215 or ERR2230098.contigs.RAST.CDS.2674

4. dihydroxy-acid dehydratase (2,3-dihydroxy-3-methylbutanoate) (DHAD1), EC 4.2.1.9
   (R)-2,3-Dihydroxy-3-methylbutanoate -> 3-methyl-2-oxobutanoate + Water  (cytosol)
   Genes: ERR2230098.contigs.RAST.CDS.997

5. 3-methyl-2-oxobutanoate synthase (3MOBS), EC 2.3.3.13, 4.1.3.12
   3-Carboxy-3-hydroxy-4-methylpentanoate + Coenzyme A + proton <-> 3-methyl-2-oxobutanoate + Acetyl-CoA + Water  (cytosol)
   Genes: ERR2230098.contigs.RAST.CDS.1146 or ERR2230098.contigs.RAST.CDS.1695

6. Valine Transaminase (VALTA), EC 2.6.1.42, 2.6.1.6
   2-Oxoglutarate + L-valine <-> 3-methyl-2-oxobutanoate + L-glutamate  (cytosol)
   Genes: ERR2230098.contigs.RAST.CDS.1860

7. Isoleucine Transaminase (ILETA), EC 2.6.1.42
   2-Oxoglutarate + L-isoleucine <-> 3-methyl-2-oxopentanoate + L-glutamate  (cytosol)
   Genes: ERR2230098.contigs.RAST.CDS.1860

8. 2-oxoisovalerate dehydrogenase (acylating; 3-methyl-2-oxopentanoate) (OIVD3), EC 1.2.1.25
   3-methyl-2-oxopentanoate + Coenzyme A + Nicotinamide adenine dinucleotide -> 2-methylbutanoyl-CoA(4-) + Carbon dioxide + Nicotinamide adenine dinucleotide - reduced  (cytosol)

9. (S)-2-methylbutanoyl-CoA:oxygen 2,3-oxidoreductase (ACOAD20), EC 1.3.8.1
   2 2-methylbutanoyl-CoA(4-) + O2 -> 2 2-methylcrotonoyl-CoA(4-) + 2 Water  (cytosol)
   Genes: ERR2230098.contigs.RAST.CDS.912 or ERR2230098.contigs.RAST.CDS.2572 or ERR2230098.contigs.RAST.CDS.2577 or ERR2230098.contigs.RAST.CDS.3196 or ERR2230098.contigs.RAST.CDS.2674 or ERR2230098.contigs.RAST.CDS.3215 or ERR2230098.contigs.RAST.CDS.3448

10. Leucine Transaminase (LEUTA), EC 2.6.1.42, 2.6.1.6, 2.6.1.67
   2-Oxoglutarate + L-leucine <-> 4-methyl-2-oxopentanoate + L-glutamate  (cytosol)
   Genes: ERR2230098.contigs.RAST.CDS.1860

11. 2-oxoisovalerate dehydrogenase (acylating; 4-methyl-2-oxopentaoate) (OIVD1r), EC 1.2.1.25
   4-methyl-2-oxopentanoate + Coenzyme A + Nicotinamide adenine dinucleotide <-> Carbon dioxide + Isovaleryl-CoA + Nicotinamide adenine dinucleotide - reduced  (cytosol)

12. Dihydroxy-acid dehydratase (2,3-dihydroxy-3-methylpentanoate) (DHAD2), EC 4.2.1.9
   (R)-2,3-Dihydroxy-3-methylpentanoate -> 3-methyl-2-oxopentanoate + Water  (cytosol)
   Genes: ERR2230098.contigs.RAST.CDS.997

13. 3 hydroxyisobutyrate dehydrogenase (HIBD), EC 1.1.1.31
   3-hydroxy-2-methylpropanoate + Nicotinamide adenine dinucleotide -> 2-methyl-3-oxopropanoate + proton + Nicotinamide adenine dinucleotide - reduced  (cytosol)
   Genes: ERR2230098.contigs.RAST.CDS.486 or ERR2230098.contigs.RAST.CDS.322 or ERR2230098.contigs.RAST.CDS.1908 or ERR2230098.contigs.RAST.CDS.2571

14. 3-isopropylmalate dehydrogenase (EC 1.1.1.85) (IPMDr)
   3-Carboxy-2-hydroxy-4-methylpentanoate + Nicotinamide adenine dinucleotide <-> 3-Carboxy-4-methyl-2-oxopentanoate + proton + Nicotinamide adenine dinucleotide - reduced  (cytosol)
   Genes: ERR2230098.contigs.RAST.CDS.996

15. 3-isopropylmalate dehydratase (IPPMIa), EC 4.2.1.33
   3-Carboxy-2-hydroxy-4-methylpentanoate <-> 2-Isopropylmaleate + Water  (cytosol)
   Genes: (ERR2230098.contigs.RAST.CDS.2179 or ERR2230098.contigs.RAST.CDS.2177) or (ERR2230098.contigs.RAST.CDS.2176 or ERR2230098.contigs.RAST.CDS.2178) or ((ERR2230098.contigs.RAST.CDS.2179 or ERR2230098.contigs.RAST.CDS.2177) and (ERR2230098.contigs.RAST.CDS.2176 or ERR2230098.contigs.RAST.CDS.2178))

16. 2-isopropylmalate hydratase (IPPMIb), EC 4.2.1.33
   2-Isopropylmaleate + Water <-> 3-Carboxy-3-hydroxy-4-methylpentanoate  (cytosol)
   Genes: (ERR2230098.contigs.RAST.CDS.2177 or ERR2230098.contigs.RAST.CDS.2179) or (ERR2230098.contigs.RAST.CDS.2176 or ERR2230098.contigs.RAST.CDS.2178) or ((ERR2230098.contigs.RAST.CDS.2178 or ERR2230098.contigs.RAST.CDS.2176) and (ERR2230098.contigs.RAST.CDS.2179 or ERR2230098.contigs.RAST.CDS.2177))

17. ketol-acid reductoisomerase (2,3-dihydroxy-3-methylbutanoate) (KARA1), EC 1.1.1.86
   (R)-2,3-Dihydroxy-3-methylbutanoate + Nicotinamide adenine dinucleotide phosphate <-> (S)-2-Acetolactate + proton + Nicotinamide adenine dinucleotide phosphate - reduced  (cytosol)
   Genes: ERR2230098.contigs.RAST.CDS.993

18. 2-Acetolactate pyruvate-lyase (carboxylating) (ACLS_b), EC 2.2.1.6
   (S)-2-Acetolactate + Thiamine diphosphate <-> Hydroxy ethyl Thiamin diphosphate + Pyruvate  (cytosol)
   Genes: (ERR2230098.contigs.RAST.CDS.397 or ERR2230098.contigs.RAST.CDS.998) and (ERR2230098.contigs.RAST.CDS.992 or ERR2230098.contigs.RAST.CDS.396)

19. (S)-2-Aceto-2-hydroxybutanoate pyruvate-lyase (carboxylating) (ACHBPL), EC 2.2.1.6
   2-Oxobutanoate + Hydroxy ethyl Thiamin diphosphate <-> (S)-2-Aceto-2-hydroxybutanoate + Thiamine diphosphate  (cytosol)
   Genes: (ERR2230098.contigs.RAST.CDS.397 or ERR2230098.contigs.RAST.CDS.998) and (ERR2230098.contigs.RAST.CDS.992 or ERR2230098.contigs.RAST.CDS.396)

20. pyruvatethiamin diphosphate acetaldehydetransferase (ACLS_a), EC 2.2.1.6
   proton + Pyruvate + Thiamine diphosphate -> Carbon dioxide + Hydroxy ethyl Thiamin diphosphate  (cytosol)
   Genes: (ERR2230098.contigs.RAST.CDS.992 or ERR2230098.contigs.RAST.CDS.396) and (ERR2230098.contigs.RAST.CDS.397 or ERR2230098.contigs.RAST.CDS.998)

21. (S)-2-Acetolactate isomerase (ALACI), EC 5.4.99.3, 1.1.1.86
   (S)-2-Acetolactate <-> 2-Oxo-3-hydroxyisovalerate  (cytosol)
   Genes: ERR2230098.contigs.RAST.CDS.993

22. ketol-acid reductoisomerase (2,3-dihydroxy-3-methylbutanoate) (KARA3), EC 1.1.1.86
   (R)-2,3-Dihydroxy-3-methylbutanoate + Nicotinamide adenine dinucleotide phosphate <-> 2-Oxo-3-hydroxyisovalerate + proton + Nicotinamide adenine dinucleotide phosphate - reduced  (cytosol)
   Genes: ERR2230098.contigs.RAST.CDS.993

23. 2-Methylacetyl-CoA thiolase (MACCOAT), EC 2.3.1.16
   2-methylacetoacetyl-CoA(4-) + Coenzyme A -> Acetyl-CoA + Propanoyl-CoA  (cytosol)
   Genes: ERR2230098.contigs.RAST.CDS.655 or ERR2230098.contigs.RAST.CDS.487 or ERR2230098.contigs.RAST.CDS.323 or ERR2230098.contigs.RAST.CDS.2568 or ERR2230098.contigs.RAST.CDS.2661

24. 3-oxoacid CoA-transferase (Succinyl-CoA: acetoacetate) (OCOAT1), EC 2.8.3.5
   Acetoacetate + Succinyl-CoA -> Acetoacetyl-CoA + Succinate  (cytosol)
   Genes: (ERR2230098.contigs.RAST.CDS.1122 or ERR2230098.contigs.RAST.CDS.2259 or ERR2230098.contigs.RAST.CDS.3411) or (ERR2230098.contigs.RAST.CDS.3412 and ERR2230098.contigs.RAST.CDS.3522) or ERR2230098.contigs.RAST.CDS.3523